Metabolic pathways - Anabaena sp. WA102 (part 2 of 6)
KEGG pathway awa01100
Organism: Anabaena sp. WA102 (Prokaryotes > Bacteria > Cyanobacteriota > Anabaena)
The steps and any description are KEGG's general ones. This genome's genes are matched to them by orthology.

PreQ1 biosynthesis, GTP => 7-Aminomethyl-7-deazaguanine (module M00988, complete in this genome):
3) 2,5-Diaminopyrimidine nucleoside triphosphate <=> 2,5-Diamino-6-(5'-triphosphoryl-3',4'-trihydroxy-2'-oxopentyl)-amino-4-oxopyrimidine (R05048, EC 3.5.4.16). Catalysed by GTP cyclohydrolase IA: AA650_00545, AA650_23185.
4) 2,5-Diamino-6-(5'-triphosphoryl-3',4'-trihydroxy-2'-oxopentyl)-amino-4-oxopyrimidine <=> 7,8-Dihydroneopterin 3'-triphosphate. 7,8-Dihydroneopterin 3'-triphosphate + H2O <=> 2,5-Diamino-6-(5'-triphosphoryl-3',4'-trihydroxy-2'-oxopentyl)-amino-4-oxopyrimidine (R04639, EC 3.5.4.16). Catalysed by GTP cyclohydrolase IA: AA650_00545, AA650_23185.
5) 7,8-Dihydroneopterin 3'-triphosphate <=> 6-Carboxy-5,6,7,8-tetrahydropterin. 7,8-Dihydroneopterin 3'-triphosphate + H2O <=> 6-Carboxy-5,6,7,8-tetrahydropterin + Acetaldehyde + Triphosphate (R09959, EC 4.1.2.50). Catalysed by 6-pyruvoyltetrahydropterin/6-carboxytetrahydropterin synthase: AA650_01360, AA650_13195, AA650_23645.
6) 6-Carboxy-5,6,7,8-tetrahydropterin <=> 7-Carboxy-7-carbaguanine. 6-Carboxy-5,6,7,8-tetrahydropterin <=> 7-Carboxy-7-carbaguanine + Ammonia (R10002, EC 4.3.99.3). Catalysed by 7-carboxy-7-deazaguanine synthase: AA650_01365.
7) 7-Carboxy-7-carbaguanine <=> 7-Cyano-7-carbaguanine. 2 ATP + Ammonia + 7-Carboxy-7-carbaguanine <=> 2 AMP + 2 Diphosphate + 7-Cyano-7-carbaguanine (R09978, EC 6.3.4.20). Catalysed by 7-cyano-7-deazaguanine synthase: AA650_09465.
8) 7-Cyano-7-carbaguanine <=> 7-Aminomethyl-7-carbaguanine. 7-Aminomethyl-7-carbaguanine + 2 NADP+ <=> 7-Cyano-7-carbaguanine + 2 NADPH + 2 H+ (R07605, EC 1.7.1.13). Catalysed by 7-cyano-7-deazaguanine reductase: AA650_16025.

Citrate cycle, first carbon oxidation, oxaloacetate => 2-oxoglutarate (module M00010, complete in this genome):
1) Oxaloacetate + Acetyl-CoA <=> Citrate. Citrate + CoA <=> Acetyl-CoA + H2O + Oxaloacetate (R00351, EC 2.3.3.1, 2.3.3.5). Catalysed by citrate synthase: AA650_05025.
2) Citrate <=> Isocitrate. Citrate <=> cis-Aconitate + H2O (R01325, EC 4.2.1.3). Catalysed by aconitate hydratase 2 / 2-methylisocitrate dehydratase: AA650_03935. Then: Isocitrate <=> cis-Aconitate + H2O (R01900, EC 4.2.1.3). Catalysed by aconitate hydratase 2 / 2-methylisocitrate dehydratase: AA650_03935. Alternatively: Citrate <=> Isocitrate (R01324, EC 4.2.1.3). Catalysed by aconitate hydratase 2 / 2-methylisocitrate dehydratase: AA650_03935.
3) Isocitrate <=> 2-Oxoglutarate. Isocitrate + NADP+ <=> Oxalosuccinate + NADPH + H+ (R01899, EC 1.1.1.42). Catalysed by isocitrate dehydrogenase: AA650_13435. Then: Oxalosuccinate <=> 2-Oxoglutarate + CO2 (R00268, EC 1.1.1.42). Catalysed by isocitrate dehydrogenase: AA650_13435. Alternatively: Isocitrate + NADP+ <=> 2-Oxoglutarate + CO2 + NADPH + H+ (R00267, EC 1.1.1.42). Catalysed by isocitrate dehydrogenase: AA650_13435.

UDP-MurNAc biosynthesis, Fru-6P => UDP-MurNAc (module M00995, complete in this genome):
1) D-Fructose 6-phosphate <=> D-Glucosamine 6-phosphate. L-Glutamine + D-Fructose 6-phosphate <=> L-Glutamate + D-Glucosamine 6-phosphate (R00768, EC 2.6.1.16). Catalysed by glutamine---fructose-6-phosphate transaminase (isomerizing): AA650_04450.
2) D-Glucosamine 6-phosphate <=> alpha-D-Glucosamine 1-phosphate. alpha-D-Glucosamine 1-phosphate <=> D-Glucosamine 6-phosphate (R02060, EC 5.4.2.10). Catalysed by phosphoglucosamine mutase: glmM (AA650_06995).
3) alpha-D-Glucosamine 1-phosphate <=> N-Acetyl-alpha-D-glucosamine 1-phosphate. Acetyl-CoA + alpha-D-Glucosamine 1-phosphate <=> CoA + N-Acetyl-alpha-D-glucosamine 1-phosphate (R05332, EC 2.3.1.157). Catalysed by bifunctional UDP-N-acetylglucosamine pyrophosphorylase / glucosamine-1-phosphate N-acetyltransferase: glmU (AA650_11945).
4) N-Acetyl-alpha-D-glucosamine 1-phosphate <=> UDP-N-acetyl-alpha-D-glucosamine. UTP + N-Acetyl-alpha-D-glucosamine 1-phosphate <=> Diphosphate + UDP-N-acetyl-alpha-D-glucosamine (R00416, EC 2.7.7.23). Catalysed by bifunctional UDP-N-acetylglucosamine pyrophosphorylase / glucosamine-1-phosphate N-acetyltransferase: glmU.
5) UDP-N-acetyl-alpha-D-glucosamine <=> UDP-N-acetyl-3-(1-carboxyvinyl)-D-glucosamine. Phosphoenolpyruvate + UDP-N-acetyl-alpha-D-glucosamine <=> UDP-N-acetyl-3-(1-carboxyvinyl)-D-glucosamine + Orthophosphate (R00660, EC 2.5.1.7). Catalysed by UDP-N-acetylglucosamine 1-carboxyvinyltransferase: AA650_22705.
6) UDP-N-acetyl-3-(1-carboxyvinyl)-D-glucosamine <=> UDP-N-acetylmuramate. UDP-N-acetylmuramate + NAD+ <=> UDP-N-acetyl-3-(1-carboxyvinyl)-D-glucosamine + NADH + H+ (R03191, EC 1.3.1.98). Catalysed by UDP-N-acetylmuramate dehydrogenase: AA650_19400. Alternatively: UDP-N-acetylmuramate + NADP+ <=> UDP-N-acetyl-3-(1-carboxyvinyl)-D-glucosamine + NADPH + H+ (R03192, EC 1.3.1.98). Catalysed by UDP-N-acetylmuramate dehydrogenase: AA650_19400.

Tryptophan biosynthesis, chorismate => tryptophan (module M00023, complete in this genome):
1) Chorismate <=> Anthranilate. Chorismate + Ammonia <=> Anthranilate + Pyruvate + H2O (R00985, EC 4.1.3.27). Catalysed by anthranilate synthase component I: AA650_10930; anthranilate synthase component II: AA650_04765. Alternatively: Chorismate + L-Glutamine <=> Anthranilate + Pyruvate + L-Glutamate (R00986, EC 4.1.3.27). Catalysed by anthranilate synthase component I: AA650_10930; anthranilate synthase component II: AA650_04765.
2) Anthranilate <=> N-(5-Phospho-D-ribosyl)anthranilate. N-(5-Phospho-D-ribosyl)anthranilate + Diphosphate <=> Anthranilate + 5-Phospho-alpha-D-ribose 1-diphosphate (R01073, EC 2.4.2.18). Catalysed by anthranilate phosphoribosyltransferase: AA650_09665.
3) N-(5-Phospho-D-ribosyl)anthranilate <=> 1-(2-Carboxyphenylamino)-1-deoxy-D-ribulose 5-phosphate (R03509, EC 5.3.1.24). Catalysed by phosphoribosylanthranilate isomerase: AA650_00550.
4) 1-(2-Carboxyphenylamino)-1-deoxy-D-ribulose 5-phosphate <=> Indoleglycerol phosphate. 1-(2-Carboxyphenylamino)-1-deoxy-D-ribulose 5-phosphate <=> Indoleglycerol phosphate + CO2 + H2O (R03508, EC 4.1.1.48). Catalysed by indole-3-glycerol phosphate synthase: AA650_10205, AA650_12555.
5) Indoleglycerol phosphate <=> L-Tryptophan. L-Serine + Indoleglycerol phosphate <=> L-Tryptophan + D-Glyceraldehyde 3-phosphate + H2O (R02722, EC 4.2.1.20). Catalysed by tryptophan synthase alpha chain: AA650_23065; tryptophan synthase beta chain: AA650_22725.

Threonine biosynthesis, aspartate => homoserine => threonine (module M00018, complete in this genome):
1) L-Aspartate <=> 4-Phospho-L-aspartate. Reaction R00480 (AA650_04595), as in step 1 of module M00527.
2) 4-Phospho-L-aspartate <=> L-Aspartate 4-semialdehyde. Reaction R02291 (AA650_22375), as in step 2 of module M00527.
3) L-Aspartate 4-semialdehyde <=> L-Homoserine. L-Homoserine + NAD+ <=> L-Aspartate 4-semialdehyde + NADH + H+ (R01773, EC 1.1.1.3). Catalysed by homoserine dehydrogenase: AA650_02895. Alternatively: L-Homoserine + NADP+ <=> L-Aspartate 4-semialdehyde + NADPH + H+ (R01775, EC 1.1.1.3). Catalysed by homoserine dehydrogenase: AA650_02895.
4) L-Homoserine <=> O-Phospho-L-homoserine. ATP + L-Homoserine <=> ADP + O-Phospho-L-homoserine (R01771, EC 2.7.1.39). Catalysed by homoserine kinase: AA650_04730.
5) O-Phospho-L-homoserine <=> L-Threonine. O-Phospho-L-homoserine + H2O <=> L-Threonine + Orthophosphate (R01466, EC 4.2.3.1). Catalysed by threonine synthase: AA650_16620, AA650_22035.

Adenine ribonucleotide degradation, AMP => Urate (module M00958, complete in this genome):
1) AMP <=> IMP. Reaction R00181. No gene is listed for this step.
2) IMP <=> Inosine. IMP + H2O <=> Inosine + Orthophosphate (R01126, EC 3.1.3.5). Catalysed by 5'/3'-nucleotidase: AA650_05685, AA650_11080.
3) From the substrate of step 1: AMP <=> Adenosine. AMP + H2O <=> Adenosine + Orthophosphate (R00183, EC 3.1.3.5). Catalysed by 5'/3'-nucleotidase: AA650_05685, AA650_11080.
4) Adenosine <=> Inosine. Adenosine + H2O <=> Inosine + Ammonia (R01560, EC 3.5.4.4). Catalysed by adenosine deaminase: AA650_02955; purine-nucleoside/S-methyl-5'-thioadenosine phosphorylase / adenosine deaminase: AA650_21725.
5) Inosine <=> Hypoxanthine. Inosine + Orthophosphate <=> Hypoxanthine + alpha-D-Ribose 1-phosphate (R01863, EC 2.4.2.1). Catalysed by purine-nucleoside/S-methyl-5'-thioadenosine phosphorylase / adenosine deaminase: AA650_21725.
6) Hypoxanthine <=> Xanthine. Hypoxanthine + NAD+ + H2O <=> Xanthine + NADH + H+ (R01768, EC 1.17.1.4). Catalysed by xanthine dehydrogenase YagR molybdenum-binding subunit: AA650_22940; xanthine dehydrogenase YagS FAD-binding subunit: AA650_22945; xanthine dehydrogenase YagT iron-sulfur-binding subunit: AA650_22950.
7) Xanthine <=> Urate. Xanthine + NAD+ + H2O <=> Urate + NADH + H+ (R02103, EC 1.17.1.4). Catalysed by xanthine dehydrogenase YagR molybdenum-binding subunit: AA650_22940; xanthine dehydrogenase YagS FAD-binding subunit: AA650_22945; xanthine dehydrogenase YagT iron-sulfur-binding subunit: AA650_22950.

Ornithine-ammonia cycle (module M00978, complete in this genome):
1) Ammonia <=> L-Glutamine. ATP + L-Glutamate + Ammonia <=> ADP + Orthophosphate + L-Glutamine (R00253, EC 6.3.1.2). Catalysed by glutamine synthetase: AA650_19710.
2) L-Glutamine <=> Carbamoyl phosphate. 2 ATP + L-Glutamine + HCO3- + H2O <=> 2 ADP + Orthophosphate + L-Glutamate + Carbamoyl phosphate (R00575, EC 6.3.5.5). Catalysed by carbamoyl-phosphate synthase large subunit: AA650_00105, carB (AA650_11985); carbamoyl-phosphate synthase small subunit: AA650_09645.
3) Carbamoyl phosphate <=> L-Citrulline. Carbamoyl phosphate + L-Ornithine <=> Orthophosphate + L-Citrulline (R01398, EC 2.1.3.3). Catalysed by ornithine carbamoyltransferase: AA650_02255.
4) L-Citrulline <=> N-(L-Arginino)succinate. ATP + L-Citrulline + L-Aspartate <=> AMP + Diphosphate + N-(L-Arginino)succinate (R01954, EC 6.3.4.5). Catalysed by argininosuccinate synthase: AA650_24850.
5) N-(L-Arginino)succinate <=> L-Arginine. N-(L-Arginino)succinate <=> Fumarate + L-Arginine (R01086, EC 4.3.2.1). Catalysed by argininosuccinate lyase: AA650_09175.
6) L-Arginine <=> CO2 + Ammonia. L-Arginine + 2 H2O <=> L-Ornithine + CO2 + 2 Ammonia (R13308, EC 3.5.3.27). Catalysed by arginine dihydrolase / ornithine cyclodeaminase: AA650_06965.

Ornithine biosynthesis, glutamate => ornithine (module M00028, complete in this genome):
1) L-Glutamate <=> N-Acetyl-L-glutamate. Acetyl-CoA + L-Glutamate <=> CoA + N-Acetyl-L-glutamate (R00259, EC 2.3.1.1). Catalysed by glutamate N-acetyltransferase / amino-acid N-acetyltransferase: AA650_14425.
2) N-Acetyl-L-glutamate <=> N-Acetyl-L-glutamate 5-phosphate. ATP + N-Acetyl-L-glutamate <=> ADP + N-Acetyl-L-glutamate 5-phosphate (R02649, EC 2.7.2.8). Catalysed by acetylglutamate kinase: AA650_03900.
3) N-Acetyl-L-glutamate 5-phosphate <=> N-Acetyl-L-glutamate 5-semialdehyde. N-Acetyl-L-glutamate 5-semialdehyde + Orthophosphate + NADP+ <=> N-Acetyl-L-glutamate 5-phosphate + NADPH + H+ (R03443, EC 1.2.1.38). Catalysed by N-acetyl-gamma-glutamyl-phosphate reductase: argC (AA650_11175).
4) N-Acetyl-L-glutamate 5-semialdehyde <=> N-Acetylornithine. N-Acetylornithine + 2-Oxoglutarate <=> N-Acetyl-L-glutamate 5-semialdehyde + L-Glutamate (R02283, EC 2.6.1.11). Catalysed by acetylornithine/N-succinyldiaminopimelate aminotransferase: AA650_10650.
5) N-Acetylornithine <=> L-Ornithine. N-Acetylornithine + L-Glutamate <=> L-Ornithine + N-Acetyl-L-glutamate (R02282, EC 2.3.1.35). Catalysed by glutamate N-acetyltransferase / amino-acid N-acetyltransferase: AA650_14425.

Guanine ribonucleotide biosynthesis, IMP => GDP,GTP (module M00050, complete in this genome):
1) IMP <=> Xanthosine 5'-phosphate. IMP + NAD+ + H2O <=> Xanthosine 5'-phosphate + NADH + H+ (R01130, EC 1.1.1.205). Catalysed by IMP dehydrogenase: AA650_03045.
2) Xanthosine 5'-phosphate <=> GMP. ATP + Xanthosine 5'-phosphate + Ammonia <=> AMP + Diphosphate + GMP (R01230, EC 6.3.5.2). Catalysed by GMP synthase (glutamine-hydrolysing): guaA (AA650_21750). Alternatively: ATP + Xanthosine 5'-phosphate + L-Glutamine + H2O <=> AMP + Diphosphate + GMP + L-Glutamate (R01231, EC 6.3.5.2). Catalysed by GMP synthase (glutamine-hydrolysing): guaA.
3) GMP <=> GDP. ATP + GMP <=> ADP + GDP (R00332, EC 2.7.4.8). Catalysed by guanylate kinase: AA650_07730.
4) GDP <=> GTP. ATP + GDP <=> ADP + GTP (R00330, EC 2.7.4.6). Catalysed by nucleoside-diphosphate kinase: AA650_09350.

Pyrimidine ribonucleotide biosynthesis, UMP => UDP/UTP,CDP/CTP (module M00052, complete in this genome):
1) UMP <=> UDP. ATP + UMP <=> ADP + UDP (R00158, EC 2.7.4.22). Catalysed by uridylate kinase: pyrH (AA650_03090).
2) UDP <=> UTP. ATP + UDP <=> ADP + UTP (R00156, EC 2.7.4.6). Catalysed by nucleoside-diphosphate kinase: AA650_09350.
3) UTP <=> CTP. ATP + UTP + Ammonia <=> ADP + Orthophosphate + CTP (R00571, EC 6.3.4.2). Catalysed by CTP synthase: AA650_13545. Alternatively: ATP + UTP + L-Glutamine + H2O <=> ADP + Orthophosphate + CTP + L-Glutamate (R00573, EC 6.3.4.2). Catalysed by CTP synthase: AA650_13545.
4) CTP <=> CDP. ATP + CDP <=> ADP + CTP (R00570, EC 2.7.4.6). Catalysed by nucleoside-diphosphate kinase: AA650_09350.

NAD biosynthesis, aspartate => quinolinate => NAD (module M00115, complete in this genome):
1) L-Aspartate <=> Iminoaspartate. L-Aspartate + Oxygen <=> Iminoaspartate + Hydrogen peroxide (R00481, EC 1.4.3.16). Catalysed by L-aspartate oxidase: AA650_20590, AA650_20625.
2) Iminoaspartate <=> Quinolinate. Quinolinate + 2 H2O + Orthophosphate <=> Iminoaspartate + Glycerone phosphate (R04292, EC 2.5.1.72). Catalysed by quinolinate synthase: AA650_09260.
3) Quinolinate <=> Nicotinate D-ribonucleotide. Nicotinate D-ribonucleotide + Diphosphate + CO2 <=> Quinolinate + 5-Phospho-alpha-D-ribose 1-diphosphate (R03348, EC 2.4.2.19). Catalysed by nicotinate-nucleotide pyrophosphorylase (carboxylating): AA650_15730.
4) Nicotinate D-ribonucleotide <=> Deamino-NAD+. ATP + Nicotinate D-ribonucleotide <=> Diphosphate + Deamino-NAD+ (R03005, EC 2.7.7.18). Catalysed by nicotinate-nucleotide adenylyltransferase: AA650_17680.
5) Deamino-NAD+ <=> NAD+. ATP + Deamino-NAD+ + L-Glutamine + H2O <=> AMP + Diphosphate + NAD+ + L-Glutamate (R00257, EC 6.3.5.1). Catalysed by NAD+ synthase (glutamine-hydrolysing): AA650_17665.

Coenzyme A biosynthesis, pantothenate => CoA (module M00120, complete in this genome):
1) Pantothenate <=> D-4'-Phosphopantothenate. ATP + Pantothenate <=> ADP + D-4'-Phosphopantothenate (R03018, EC 2.7.1.33). Catalysed by type III pantothenate kinase: AA650_05865.
2) D-4'-Phosphopantothenate <=> (R)-4'-Phosphopantothenoyl-L-cysteine. CTP + D-4'-Phosphopantothenate + L-Cysteine <=> CMP + Diphosphate + (R)-4'-Phosphopantothenoyl-L-cysteine (R04231, EC 6.3.2.5). Catalysed by phosphopantothenoylcysteine decarboxylase / phosphopantothenate---cysteine ligase: AA650_12360.
3) (R)-4'-Phosphopantothenoyl-L-cysteine <=> Pantetheine 4'-phosphate. (R)-4'-Phosphopantothenoyl-L-cysteine <=> Pantetheine 4'-phosphate + CO2 (R03269, EC 4.1.1.36). Catalysed by phosphopantothenoylcysteine decarboxylase / phosphopantothenate---cysteine ligase: AA650_12360.
4) Pantetheine 4'-phosphate <=> Dephospho-CoA. ATP + Pantetheine 4'-phosphate <=> Diphosphate + Dephospho-CoA (R03035, EC 2.7.7.3). Catalysed by pantetheine-phosphate adenylyltransferase: AA650_10705.
5) Dephospho-CoA <=> CoA. ATP + Dephospho-CoA <=> ADP + CoA (R00130, EC 2.7.1.24). Catalysed by dephospho-CoA kinase: coaE (AA650_10950).

Molybdenum cofactor biosynthesis, GTP => molybdenum cofactor (module M00880, complete in this genome):
1) GTP <=> (8S)-3',8-Cyclo-7,8-dihydroguanosine 5'-triphosphate. GTP + S-Adenosyl-L-methionine + Reduced acceptor <=> (8S)-3',8-Cyclo-7,8-dihydroguanosine 5'-triphosphate + 5'-Deoxyadenosine + L-Methionine + Acceptor (R09394, EC 4.1.99.22). Catalysed by GTP 3',8-cyclase: AA650_09510.
2) (8S)-3',8-Cyclo-7,8-dihydroguanosine 5'-triphosphate <=> Precursor Z. (8S)-3',8-Cyclo-7,8-dihydroguanosine 5'-triphosphate + H2O <=> Precursor Z + Diphosphate (R11372, EC 4.6.1.17). Catalysed by cyclic pyranopterin monophosphate synthase: moaC (AA650_02490).
3) Precursor Z <=> Molybdopterin. Precursor Z + 2 Thiocarboxy-[sulfur-carrier protein] <=> Molybdopterin + 2 Sulfur-carrier protein (R09395, EC 2.8.1.12). Catalysed by molybdopterin synthase catalytic subunit: AA650_01825.
4) Molybdopterin <=> Adenylated molybdopterin. ATP + Molybdopterin <=> Diphosphate + Adenylated molybdopterin (R09726, EC 2.7.7.75). Catalysed by molybdopterin adenylyltransferase: AA650_14020.
5) Adenylated molybdopterin <=> Molybdoenzyme molybdenum cofactor. Adenylated molybdopterin + Molybdate <=> Molybdoenzyme molybdenum cofactor + AMP + H2O (R09735, EC 2.10.1.1). Catalysed by molybdopterin molybdotransferase: AA650_13335.

Biotin biosynthesis, BioU pathway, pimeloyl-ACP/CoA => biotin (module M00950, complete in this genome):
1) Pimeloyl-[acyl-carrier protein] <=> 8-Amino-7-oxononanoate. Pimeloyl-[acyl-carrier protein] + L-Alanine <=> 8-Amino-7-oxononanoate + Acyl-carrier protein + CO2 (R10124, EC 2.3.1.47). Catalysed by 8-amino-7-oxononanoate synthase: AA650_21175.
2) New starting compound: Pimeloyl-CoA <=> 8-Amino-7-oxononanoate. Pimeloyl-CoA + L-Alanine <=> 8-Amino-7-oxononanoate + CoA + CO2 (R03210, EC 2.3.1.47). Catalysed by 8-amino-7-oxononanoate synthase: AA650_21175.
3) 8-Amino-7-oxononanoate <=> 8-Amino-7-(carboxyamino)nonanoate. 8-Amino-7-oxononanoate + Protein lysine + CO2 <=> 8-Amino-7-(carboxyamino)nonanoate + [Protein]-(S)-2-amino-6-oxohexanoate (R12935, EC 2.6.1.121). Catalysed by 8-amino-7-oxononanoate carboxylating dehydrogenase: AA650_04800.
4) 8-Amino-7-(carboxyamino)nonanoate <=> Dethiobiotin. 8-Amino-7-(carboxyamino)nonanoate + ATP <=> Dethiobiotin + ADP + Orthophosphate (R12934, EC 6.3.3.3). Catalysed by dethiobiotin synthetase: AA650_12650.
5) Dethiobiotin <=> Biotin. Dethiobiotin + Sulfur donor + 2 S-Adenosyl-L-methionine + 2 e- + 2 H+ <=> Biotin + 2 L-Methionine + 2 5'-Deoxyadenosine (R01078, EC 2.8.1.6). Catalysed by biotin synthase: AA650_10055.

GDP-D-Rha4N biosynthesis, Fru-6P => GDP-D-Rha4N (module M01006, complete in this genome):
1) D-Fructose 6-phosphate <=> D-Mannose 6-phosphate. D-Mannose 6-phosphate <=> D-Fructose 6-phosphate (R00772, EC 5.3.1.8). Catalysed by mannose-6-phosphate isomerase: AA650_06535.
2) D-Mannose 6-phosphate <=> D-Mannose 1-phosphate (R01818, EC 5.4.2.8). Catalysed by mannose-1-phosphate guanylyltransferase / phosphomannomutase: AA650_00690.
3) D-Mannose 1-phosphate <=> GDP-mannose. GTP + D-Mannose 1-phosphate <=> Diphosphate + GDP-mannose (R00885, EC 2.7.7.13). Catalysed by mannose-1-phosphate guanylyltransferase: AA650_09340; mannose-1-phosphate guanylyltransferase: AA650_02795; mannose-1-phosphate guanylyltransferase / phosphomannomutase: AA650_00690.
4) GDP-mannose <=> GDP-4-dehydro-6-deoxy-D-mannose. GDP-mannose <=> GDP-4-dehydro-6-deoxy-D-mannose + H2O (R00888, EC 4.2.1.47). Catalysed by GDPmannose 4,6-dehydratase: AA650_04435, AA650_25175.
5) GDP-4-dehydro-6-deoxy-D-mannose <=> GDP-4-amino-4,6-dideoxy-alpha-D-mannose. GDP-4-amino-4,6-dideoxy-alpha-D-mannose + 2-Oxoglutarate <=> GDP-4-dehydro-6-deoxy-D-mannose + L-Glutamate (R10460, EC 2.6.1.102). Catalysed by perosamine synthetase: AA650_08260, AA650_20070.

Adenine ribonucleotide biosynthesis, IMP => ADP,ATP (module M00049, complete in this genome):
1) IMP <=> N6-(1,2-Dicarboxyethyl)-AMP. GTP + IMP + L-Aspartate <=> GDP + Orthophosphate + N6-(1,2-Dicarboxyethyl)-AMP (R01135, EC 6.3.4.4). Catalysed by adenylosuccinate synthase: AA650_23055.
2) N6-(1,2-Dicarboxyethyl)-AMP <=> AMP. N6-(1,2-Dicarboxyethyl)-AMP <=> Fumarate + AMP (R01083, EC 4.3.2.2). Catalysed by adenylosuccinate lyase: AA650_03745.
3) AMP <=> ADP. ATP + AMP <=> 2 ADP (R00127, EC 2.7.4.3). Catalysed by adenylate kinase: AA650_06725, AA650_15080.
4) ADP <=> ATP. ATP + NDP <=> ADP + Nucleoside triphosphate (R00331, EC 2.7.4.6). Catalysed by nucleoside-diphosphate kinase: AA650_09350.

Glycine cleavage system (module M00621, complete in this genome):
1) Glycine + Lipoylprotein <=> [Protein]-S8-aminomethyldihydrolipoyllysine + CO2 (R03425, EC 1.4.4.2). Catalysed by glycine cleavage system P protein (glycine dehydrogenase): AA650_13385.
2) [Protein]-S8-aminomethyldihydrolipoyllysine + Tetrahydrofolate <=> Dihydrolipoylprotein + 5,10-Methylenetetrahydrofolate + Ammonia (R04125, EC 2.1.2.10). Catalysed by glycine cleavage system T protein (aminomethyltransferase): AA650_05115.
3) Dihydrolipoylprotein <=> Lipoylprotein. Dihydrolipoylprotein + NAD+ <=> Lipoylprotein + NADH + H+ (R03815, EC 1.8.1.4). Catalysed by dihydrolipoyl dehydrogenase: AA650_10200.
4) From the substrate of step 2: Glycine + Tetrahydrofolate <=> Ammonia + 5,10-Methylenetetrahydrofolate. Glycine + Tetrahydrofolate + NAD+ <=> 5,10-Methylenetetrahydrofolate + Ammonia + CO2 + NADH + H+ (R01221, EC 1.4.1.27). Catalysed by glycine cleavage system P protein (glycine dehydrogenase): AA650_13385; dihydrolipoyl dehydrogenase: AA650_10200; glycine cleavage system T protein (aminomethyltransferase): AA650_05115; glycine cleavage system H protein: AA650_05120.

Leucine biosynthesis, 2-oxoisovalerate => 2-oxoisocaproate (module M00432, complete in this genome):
1) 3-Methyl-2-oxobutanoic acid + Acetyl-CoA <=> alpha-Isopropylmalate. alpha-Isopropylmalate + CoA <=> Acetyl-CoA + 3-Methyl-2-oxobutanoic acid + H2O (R01213, EC 2.3.3.13). Catalysed by 2-isopropylmalate synthase: AA650_00275, AA650_07665.
2) alpha-Isopropylmalate => (2R,3S)-3-Isopropylmalate. alpha-Isopropylmalate <=> 2-Isopropylmaleate + H2O (R03968, EC 4.2.1.33). Catalysed by 3-isopropylmalate/(R)-2-methylmalate dehydratase large subunit: AA650_03505; 3-isopropylmalate/(R)-2-methylmalate dehydratase small subunit: AA650_03510. Then: (2R,3S)-3-Isopropylmalate <=> 2-Isopropylmaleate + H2O (R04001, EC 4.2.1.33). Catalysed by 3-isopropylmalate/(R)-2-methylmalate dehydratase large subunit: AA650_03505; 3-isopropylmalate/(R)-2-methylmalate dehydratase small subunit: AA650_03510.
3) (2R,3S)-3-Isopropylmalate <=> 4-Methyl-2-oxopentanoate. (2R,3S)-3-Isopropylmalate + NAD+ <=> (2S)-2-Isopropyl-3-oxosuccinate + NADH + H+ (R04426, EC 1.1.1.85). Catalysed by 3-isopropylmalate dehydrogenase: AA650_06185. Then: 4-Methyl-2-oxopentanoate + CO2 <=> (2S)-2-Isopropyl-3-oxosuccinate (R01652). Non-enzymatic.

Fatty acid biosynthesis, initiation (module M00082, complete in this genome):
1) Acetyl-CoA <=> Malonyl-CoA. ATP + Acetyl-CoA + HCO3- <=> ADP + Orthophosphate + Malonyl-CoA (R00742, EC 6.4.1.2). Catalysed by acetyl-CoA carboxylase, biotin carboxylase subunit: AA650_13855; acetyl-CoA carboxylase carboxyl transferase subunit alpha: AA650_00535; acetyl-CoA carboxylase carboxyl transferase subunit beta: AA650_06200; acetyl-CoA carboxylase biotin carboxyl carrier protein: AA650_19360.
2) Malonyl-CoA <=> Malonyl-[acyl-carrier protein]. Malonyl-CoA + Acyl-carrier protein <=> CoA + Malonyl-[acyl-carrier protein] (R01626, EC 2.3.1.39). Catalysed by [acyl-carrier-protein] S-malonyltransferase: AA650_07505.
3) From the substrate of step 1: Acetyl-CoA <=> Acetyl-[acyl-carrier protein]. Reaction R01624. No gene is listed for this step.
4) Acetyl-[acyl-carrier protein] + Malonyl-[acyl-carrier protein] <=> Acetoacetyl-[acp]. Reaction R04355 (AA650_05130, AA650_25425), as in step 1 of module M00083.
Alternative to steps 3-4: Acetyl-CoA + Malonyl-[acyl-carrier protein] <=> Acetoacetyl-[acp]. Acetyl-CoA + Malonyl-[acyl-carrier protein] <=> Acetoacetyl-[acp] + CoA + CO2 (R10707, EC 2.3.1.180). Catalysed by 3-oxoacyl-[acyl-carrier-protein] synthase III: AA650_00120, AA650_07510, AA650_16140.

Pyruvate oxidation, pyruvate => acetyl-CoA (module M00307, complete in this genome):
1) Pyruvate + Thiamin diphosphate => 2-(alpha-Hydroxyethyl)thiamine diphosphate. Pyruvate + Thiamin diphosphate <=> 2-(alpha-Hydroxyethyl)thiamine diphosphate + CO2 (R00014, EC 1.2.4.1, 2.2.1.6). Catalysed by pyruvate dehydrogenase E1 component subunit alpha: AA650_21335; pyruvate dehydrogenase E1 component subunit beta: AA650_19640; acetolactate synthase I/II/III large subunit: AA650_01475, AA650_06135; acetolactate synthase I/III small subunit: AA650_00200.
2) 2-(alpha-Hydroxyethyl)thiamine diphosphate + Enzyme N6-(lipoyl)lysine <=> [Dihydrolipoyllysine-residue acetyltransferase] S-acetyldihydrolipoyllysine + Thiamin diphosphate (R03270, EC 1.2.4.1). Catalysed by pyruvate dehydrogenase E1 component subunit alpha: AA650_21335; pyruvate dehydrogenase E1 component subunit beta: AA650_19640.
3) [Dihydrolipoyllysine-residue acetyltransferase] S-acetyldihydrolipoyllysine => Acetyl-CoA + Enzyme N6-(dihydrolipoyl)lysine. Acetyl-CoA + Enzyme N6-(dihydrolipoyl)lysine <=> CoA + [Dihydrolipoyllysine-residue acetyltransferase] S-acetyldihydrolipoyllysine (R02569, EC 2.3.1.12). Catalysed by pyruvate dehydrogenase E2 component (dihydrolipoyllysine-residue acetyltransferase): AA650_02345.
Alternative to steps 1-3: Pyruvate <=> Acetyl-CoA. Pyruvate + CoA + NAD+ <=> Acetyl-CoA + CO2 + NADH + H+ (R00209, EC 1.2.1.104). Catalysed by pyruvate dehydrogenase E1 component subunit alpha: AA650_21335; pyruvate dehydrogenase E1 component subunit beta: AA650_19640; dihydrolipoyl dehydrogenase: AA650_10200; pyruvate dehydrogenase E2 component (dihydrolipoyllysine-residue acetyltransferase): AA650_02345. Alternatively: 2 Reduced ferredoxin + Acetyl-CoA + CO2 + 2 H+ <=> 2 Oxidized ferredoxin + Pyruvate + CoA (R01196, EC 1.2.7.1). Catalysed by pyruvate-ferredoxin/flavodoxin oxidoreductase: AA650_01565, AA650_10820. Alternatively: Pyruvate + CoA + Oxidized flavodoxin <=> Acetyl-CoA + CO2 + Reduced flavodoxin (R10866, EC 1.2.8.1). Catalysed by pyruvate-ferredoxin/flavodoxin oxidoreductase: AA650_01565, AA650_10820.
4) Enzyme N6-(dihydrolipoyl)lysine <=> Enzyme N6-(lipoyl)lysine. Enzyme N6-(dihydrolipoyl)lysine + NAD+ <=> Enzyme N6-(lipoyl)lysine + NADH + H+ (R07618, EC 1.8.1.4). Catalysed by dihydrolipoyl dehydrogenase: AA650_10200.

dTDP-L-Rha biosynthesis, Glc-1P => dTDP-L-Rha (module M00793, complete in this genome):
1) D-Glucose 1-phosphate <=> dTDP-glucose. dTTP + D-Glucose 1-phosphate <=> Diphosphate + dTDP-glucose (R02328, EC 2.7.7.24). Catalysed by glucose-1-phosphate thymidylyltransferase: AA650_13110.
2) dTDP-glucose <=> dTDP-4-oxo-6-deoxy-D-glucose. dTDP-glucose <=> dTDP-4-oxo-6-deoxy-D-glucose + H2O (R06513, EC 4.2.1.46). Catalysed by dTDP-glucose 4,6-dehydratase: AA650_12560.
3) dTDP-4-oxo-6-deoxy-D-glucose <=> dTDP-4-dehydro-beta-L-rhamnose (R06514, EC 5.1.3.13). Catalysed by dTDP-4-dehydrorhamnose 3,5-epimerase: AA650_13100, AA650_23905.
4) dTDP-4-dehydro-beta-L-rhamnose <=> dTDP-L-rhamnose. dTDP-L-rhamnose + NADP+ <=> dTDP-4-dehydro-beta-L-rhamnose + NADPH + H+ (R02777, EC 1.1.1.133). Catalysed by dTDP-4-dehydrorhamnose reductase: AA650_13105.

Lipoic acid biosynthesis, plants and bacteria, octanoyl-ACP => dihydrolipoyl-E2/H (module M00881, complete in this genome):
1) Octanoyl-[acp] <=> [Lipoyl-carrier protein E2]-N6-octanoyl-L-lysine. Octanoyl-[acp] + Lipoyl-carrier protein E2 <=> [Lipoyl-carrier protein E2]-N6-octanoyl-L-lysine + Acyl-carrier protein (R12427, EC 2.3.1.181). Catalysed by lipoyl(octanoyl) transferase: AA650_04245.
2) [Lipoyl-carrier protein E2]-N6-octanoyl-L-lysine <=> Enzyme N6-(dihydrolipoyl)lysine. [Lipoyl-carrier protein E2]-N6-octanoyl-L-lysine + [Fe-S] cluster scaffold protein carrying a [4Fe-4S]2+ cluster + 2 S-Adenosyl-L-methionine + 2 Reduced [2Fe-2S] ferredoxin + 8 H+ <=> Enzyme N6-(dihydrolipoyl)lysine + [Fe-S] cluster scaffold protein + 2 Hydrogen sulfide + 4 Fe2+ + 2 L-Methionine + 2 5'-Deoxyadenosine + 2 Oxidized [2Fe-2S] ferredoxin (R12423, EC 2.8.1.8). Catalysed by lipoyl synthase: AA650_20760, AA650_21545.
3) From the substrate of step 1: Octanoyl-[acp] <=> [Glycine cleavage system H]-N6-octanoyl-L-lysine. Octanoyl-[acp] + Glycine cleavage system H <=> [Glycine cleavage system H]-N6-octanoyl-L-lysine + Acyl-carrier protein (R12428, EC 2.3.1.181). Catalysed by lipoyl(octanoyl) transferase: AA650_04245.
4) [Glycine cleavage system H]-N6-octanoyl-L-lysine <=> Dihydrolipoylprotein. [Glycine cleavage system H]-N6-octanoyl-L-lysine + [Fe-S] cluster scaffold protein carrying a [4Fe-4S]2+ cluster + 2 S-Adenosyl-L-methionine + 2 Reduced [2Fe-2S] ferredoxin + 8 H+ <=> Dihydrolipoylprotein + [Fe-S] cluster scaffold protein + 2 Hydrogen sulfide + 4 Fe2+ + 2 L-Methionine + 2 5'-Deoxyadenosine + 2 Oxidized [2Fe-2S] ferredoxin (R12424, EC 2.8.1.8). Catalysed by lipoyl synthase: AA650_20760, AA650_21545.

Zeaxanthin biosynthesis, lycopene => beta-carotene => zeaxanthin (module M01045, complete in this genome):
1) Lycopene <=> gamma-Carotene (R05341, EC 5.5.1.19). Catalysed by lycopene cyclase CruA: AA650_07590; lycopene cyclase CruP: AA650_15095.
2) gamma-Carotene <=> beta-Carotene (R03824, EC 5.5.1.19). Catalysed by lycopene cyclase CruA: AA650_07590; lycopene cyclase CruP: AA650_15095.
3) beta-Carotene => beta-Cryptoxanthin. beta-Carotene + 2 Reduced ferredoxin + H+ + Oxygen <=> beta-Cryptoxanthin + 2 Oxidized ferredoxin + H2O (R07558, EC 1.14.13.-). Catalysed by beta-carotene hydroxylase: AA650_13155.
4) beta-Cryptoxanthin => Zeaxanthin. beta-Cryptoxanthin + 2 Reduced ferredoxin + H+ + Oxygen <=> Zeaxanthin + 2 Oxidized ferredoxin + H2O (R07559, EC 1.14.13.-). Catalysed by beta-carotene hydroxylase: AA650_13155.

C10-C20 isoprenoid biosynthesis, bacteria (module M00364, complete in this genome):
1) Dimethylallyl diphosphate + Isopentenyl diphosphate <=> Geranyl diphosphate. Dimethylallyl diphosphate + Isopentenyl diphosphate <=> Diphosphate + Geranyl diphosphate (R01658, EC 2.5.1.1). Catalysed by geranylgeranyl diphosphate synthase, type II: AA650_05825.
2) Geranyl diphosphate + Isopentenyl diphosphate <=> trans,trans-Farnesyl diphosphate. Geranyl diphosphate + Isopentenyl diphosphate <=> Diphosphate + trans,trans-Farnesyl diphosphate (R02003, EC 2.5.1.10). Catalysed by geranylgeranyl diphosphate synthase, type II: AA650_05825.
3) trans,trans-Farnesyl diphosphate + Isopentenyl diphosphate <=> Geranylgeranyl diphosphate. trans,trans-Farnesyl diphosphate + Isopentenyl diphosphate <=> Diphosphate + Geranylgeranyl diphosphate (R02061, EC 2.5.1.29). Catalysed by geranylgeranyl diphosphate synthase, type II: AA650_05825.

Proline biosynthesis, glutamate => proline (module M00015, complete in this genome):
1) L-Glutamate <=> L-Glutamyl 5-phosphate. ATP + L-Glutamate <=> ADP + L-Glutamyl 5-phosphate (R00239, EC 2.7.2.11). Catalysed by glutamate 5-kinase: AA650_11095.
2) L-Glutamyl 5-phosphate <=> L-Glutamate 5-semialdehyde. L-Glutamate 5-semialdehyde + Orthophosphate + NADP+ <=> L-Glutamyl 5-phosphate + NADPH + H+ (R03313, EC 1.2.1.41). Catalysed by glutamate-5-semialdehyde dehydrogenase: AA650_06860, AA650_07800.
3) L-Glutamate 5-semialdehyde <=> (S)-1-Pyrroline-5-carboxylate. L-Glutamate 5-semialdehyde <=> (S)-1-Pyrroline-5-carboxylate + H2O (R03314). Non-enzymatic.
4) (S)-1-Pyrroline-5-carboxylate <=> L-Proline. L-Proline + NADP+ <=> (S)-1-Pyrroline-5-carboxylate + NADPH + H+ (R01251, EC 1.5.1.2). Catalysed by pyrroline-5-carboxylate reductase: AA650_03555.

Acylglycerol degradation (module M00098, complete in this genome):
1) Triacylglycerol <=> 1,2-Diacyl-sn-glycerol. Triacylglycerol + H2O <=> 1,2-Diacyl-sn-glycerol + Fatty acid (R02250, EC 3.1.1.3). Catalysed by triacylglycerol lipase: AA650_22460, AA650_23525.
2) 1,2-Diacyl-sn-glycerol <=> 1-Acylglycerol. 1,2-Diacyl-sn-glycerol + H2O <=> 1-Acylglycerol + Fatty acid (R02687, EC 3.1.1.3). Catalysed by triacylglycerol lipase: AA650_22460, AA650_23525.
3) 1-Acylglycerol <=> Glycerol. 1-Acylglycerol + H2O <=> Glycerol + Fatty acid (R01351, EC 3.1.1.23). Catalysed by acylglycerol lipase: AA650_19830.

Glycogen biosynthesis, glucose-1P => glycogen/starch (module M00854, complete in this genome):
1) D-Glucose 1-phosphate <=> UDP-glucose. Reaction R00289. No gene is listed for this step.
2) UDP-glucose <=> Amylose. Reaction R00292. No gene is listed for this step.
3) From the substrate of step 1: D-Glucose 1-phosphate <=> ADP-glucose. ATP + D-Glucose 1-phosphate <=> Diphosphate + ADP-glucose (R00948, EC 2.7.7.27). Catalysed by glucose-1-phosphate adenylyltransferase: glgC (AA650_14310).
4) ADP-glucose <=> Amylose. ADP-glucose + Amylose <=> ADP + Amylose (R02421, EC 2.4.1.21). Catalysed by starch synthase: AA650_21110.
5) Amylose <=> Starch (R02110, EC 2.4.1.18). Catalysed by 1,4-alpha-glucan branching enzyme: AA650_22840; 1,4-alpha-glucan branching enzyme: AA650_16925.

Cysteine biosynthesis, serine => cysteine (module M00021, complete in this genome):
1) L-Serine <=> O-Acetyl-L-serine. L-Serine + Acetyl-CoA <=> O-Acetyl-L-serine + CoA (R00586, EC 2.3.1.30). Catalysed by serine O-acetyltransferase: AA650_03835, AA650_19210.
2) O-Acetyl-L-serine + Hydrogen sulfide <=> L-Cysteine. O-Acetyl-L-serine + Hydrogen sulfide <=> L-Cysteine + Acetate (R00897, EC 2.5.1.47). Catalysed by cysteine synthase: AA650_00245, AA650_01710, AA650_19115.

Assimilatory nitrate reduction, nitrate => ammonia (module M00531, complete in this genome):
1) Nitrate <=> Nitrite. Nitrite + H2O + 2 Oxidized ferredoxin <=> Nitrate + 2 Reduced ferredoxin (R00791, EC 1.7.7.2). Catalysed by ferredoxin-nitrate reductase: AA650_11720.
2) Nitrite <=> Ammonia. Ammonia + 2 H2O + 6 Oxidized ferredoxin <=> Nitrite + 6 Reduced ferredoxin + 6 H+ (R00790, EC 1.7.7.1). Catalysed by ferredoxin-nitrite reductase: nirA (AA650_11745), AA650_11950.

Proline degradation, proline => glutamate (module M00970, complete in this genome):
1) L-Proline <=> (S)-1-Pyrroline-5-carboxylate. L-Proline + Quinone <=> (S)-1-Pyrroline-5-carboxylate + Hydroquinone (R01253, EC 1.5.5.2). Catalysed by RHH-type transcriptional regulator, proline utilization regulon repressor / proline dehydrogenase / delta 1-pyrroline-5-carboxylate dehydrogenase: AA650_21410.
2) (S)-1-Pyrroline-5-carboxylate <=> L-Glutamate 5-semialdehyde. L-Glutamate 5-semialdehyde <=> (S)-1-Pyrroline-5-carboxylate + H2O (R03314). Non-enzymatic.
3) L-Glutamate 5-semialdehyde <=> L-Glutamate. L-Glutamate 5-semialdehyde + NADP+ + H2O <=> L-Glutamate + NADPH + H+ (R13148, EC 1.2.1.88). Catalysed by RHH-type transcriptional regulator, proline utilization regulon repressor / proline dehydrogenase / delta 1-pyrroline-5-carboxylate dehydrogenase: AA650_21410.

UDP-GlcA/GalA biosynthesis, UDP-Glc => UDP-GlcA => UDP-GalA (module M00999, complete in this genome):
1) UDP-glucose <=> UDP-glucuronate. UDP-glucose + H2O + 2 NAD+ <=> UDP-glucuronate + 2 NADH + 2 H+ (R00286, EC 1.1.1.22). Catalysed by UDPglucose 6-dehydrogenase: AA650_14040.
2) UDP-glucuronate <=> UDP-D-galacturonate (R01385, EC 5.1.3.6). Catalysed by UDP-glucuronate 4-epimerase: AA650_00155.
